Reactions with no subsystem in Megamonas hypermegale ART12/1
Subsystem of 657316.3 (emmamglass/PATHGENN), a genome-scale metabolic model of Megamonas hypermegale ART12/1. It holds 81 reactions and 104 genes.
Gene identifiers with a prefix, such as cth:Cthe_0605, appear to be sequence matches in KEGG and can belong to other species.

1. N-Acetylmuramoyl-Ala amidohydrolase, EC 3.5.1.28
   N-Acetylmuramoyl-Ala + H2O <-> N-Acetyl-D-muramoate + L-Alanine  (cytosol)
   Genes: cth:Cthe_0605 or sgy:Sgly_0529 or pms:KNP414_06452 or mhg:MHY_19560 or dku:Desku_2110 or mfun:GXM21_08905 or tpz:Tph_c02620 or bwe:BcerKBAB4_1576 or aar:Acear_1269 or dmi:Desmer_1555 or mfun:GXM21_11215 or pmw:B2K_16365 or mfun:GXM21_06390

2. Protein biosynthesis
   0.5 L-Alanine + 0.25 L-Arginine + 0.5 L-Asparagine + 0.5 L-Aspartate + 0.05 L-Cysteine + 0.25 L-Glutamine + 0.5 L-Glutamate + 0.5 Glycine + 0.05 L-Histidine + 0.5 L-Isoleucine + 0.5 L-Leucine + 0.5 L-Lysine + 0.25 L-Methionine + 0.5 L-Phenylalanine + 0.25 L-Proline + 0.5 L-Serine + 0.5 L-Threonine + 0.05 L-Tryptophan + 0.25 L-Tyrosine + 0.5 L-Valine + H2O + 20 ATP -> Protein biosynthesis + 20 ADP + 20 Phosphate  (cytosol)

3. Biomass Reaction
   0.4 Protein biosynthesis + 0.15 RNA transcription + 0.05 DNA replication + 0.05 Lipid + 0.2 Cofactor Pool + 20 H2O + 20 ATP -> Biomass + 20 ADP + 20 Phosphate  (cytosol)

4. R05659
   2-Inosose -> D-2,3-Diketo 4-deoxy-epi-inositol + H2O  (cytosol)
   Genes: mfun:GXM21_00195 or mhg:MHY_06440

5. Pled, EC 2.7.7.65
   2 GTP <-> cdiGMP + 2 PPi + 2 H+  (cytosol)
   Genes: awa:AA650_14330 or ges:VT84_11865 or din:Selin_2550 or wsu:WS0344 or mhor:MSHOH_2111 or sus:Acid_4616 or csn:Cyast_1025 or mbu:Mbur_2108 or tjr:TherJR_1765

6. (2S)-2-amino-4-deoxychorismate:FMN oxidoreductase, EC 1.3.99.24
   FMN + 2-amino-2-deoxyisochorismic acid -> 2-Amino-3-[(1-carboxyethenyl)oxy]benzoate + FMNH2 + H+  (cytosol)
   Genes: sgb:WQO_33810

7. tRNA-guanine:queuine tRNA-ribosyltransferase, EC 2.4.2.29
   Base Q + tRNA guanine <-> tRNA queuine + Guanine  (cytosol)
   Genes: mhg:MHY_01740 or psf:PSE_3210

8. Melibiose Galactohydrolase (Glc-A)
   H2O + Melibiose <-> Galactose + ALPHA-D-GLUCOSE  (cytosol)
   Genes: mhg:MHY_27260 or mhg:MHY_17160 or mhg:MHY_28160 or mfun:GXM21_07200 or rum:CK1_15360

9. B-Galactosidase, EC 3.2.1.108, 3.2.1.23
   D-Glucose + Galactose -> LACT + H2O  (cytosol)
   Genes: mhg:MHY_01570 or mhg:MHY_19880 or fgg:FSB75_17425 or fmg:HYN48_03960

10. Acylphosphatase, EC 3.6.1.7
   H2O + 1,3-Bisphospho-D-glycerate -> Phosphate + H+ + 3-Phosphoglycerate  (cytosol)
   Genes: mhg:MHY_09880 or pecq:AD017_30410

11. ATP:adenylylsulfate 3'-phosphotransferase, EC 2.7.1.25
   Adenylylselenate + ATP <-> 3'-Phosphoadenylylselenate + ADP + H+  (cytosol)
   Genes: ipo:Ilyop_2848 or apt:APA01_11630 or cfus:CYFUS_006199 or och:CES85_5323 or brk:CWS35_01960 or tmo:TMO_0687 or cad:Curi_c25190 or pmob:HG718_01310

12. 2-oxoglutarate synthase, EC 1.2.7.3
   CO2 + H+ + Succinyl-CoA + Reducedferredoxin <-> CoA + 2-Oxoglutarate + Oxidizedferredoxin  (cytosol)
   Genes: mhg:MHY_05400 or mfun:GXM21_12325 or mhg:MHY_05380 or mhg:MHY_05390

13. (FeFe)-hydrogenase, EC 1.12.7.2, 1.12.99.-
   2 H+ + 2 Reducedferredoxin <-> 2 Oxidizedferredoxin + H2  (cytosol)
   Genes: csep:CP523_07965

14. rxn41598_c, EC 1.18.6.2
   40 H2O + 40 ATP + N2 + 12 Reduced-ferredoxins <-> 40 ADP + 40 Phosphate + 2 NH3 + 26 H+ + 3 H2 + 12 Oxidized-ferredoxins  (cytosol)

15. 3'(2'),5'-BISPHOSPHATE-NUCLEOTIDASE-RXN, EC 3.1.3.7
   Adenosine 3-5-bisphosphate + H2O -> Phosphate + AMP  (cytosol)
   Genes: kst:KSMBR1_2007 or mfun:GXM21_05530 or mfun:GXM21_05360 or ssm:Spirs_2422 or dal:Dalk_2742

16. 4-amino-4-deoxy-alpha-L-arabinopyranosyl ditrans,octacis-undecaprenyl phosphate:KDO2-lipid A 4-amino-4-deoxy-alpha-L-arabinopyranosyltransferase, EC 2.4.2.43
   kdo2-lipid a + Undecaprenyl phosphate alpha-L-Ara4N <-> alpha-Kdo-(2->4)-alpha-Kdo-(2->6)-[4-P-L-Ara4N]-lipid A + (2Z,6Z,10Z,14Z,18Z,22Z,26Z,30Z,34E,38E)-3,7,11,15,19,23,27,31,35,39,43-undecamethyltetratetraconta-2,6,10,14,18,22,26,30,34,38,42-undecaen-1-yl phosphate  (cytosol)
   Genes: mfun:GXM21_11540 or mfun:GXM21_11525

17. Undecaprenyl Phosphate-Alpha-L-Ara4N Transferase, EC 2.4.2.43
   Lipid IV(A) + Undecaprenyl phosphate alpha-L-Ara4N <-> Lipid IIA + (2Z,6Z,10Z,14Z,18Z,22Z,26Z,30Z,34E,38E)-3,7,11,15,19,23,27,31,35,39,43-undecamethyltetratetraconta-2,6,10,14,18,22,26,30,34,38,42-undecaen-1-yl phosphate  (cytosol)
   Genes: mfun:GXM21_11540 or mfun:GXM21_11525

18. Undecaprenyl Phosphate-Alpha-L-Ara4N Transferase, EC 2.4.2.43
   kdo2-lipid iva + Undecaprenyl phosphate alpha-L-Ara4N <-> 4'-alpha-L-Ara4N-alpha-KDO-(2->4)-alpha-KDO-(2->6)-lipid IVA + (2Z,6Z,10Z,14Z,18Z,22Z,26Z,30Z,34E,38E)-3,7,11,15,19,23,27,31,35,39,43-undecamethyltetratetraconta-2,6,10,14,18,22,26,30,34,38,42-undecaen-1-yl phosphate  (cytosol)
   Genes: mfun:GXM21_11540 or mfun:GXM21_11525

19. UDP-glucose:ditrans,octacis-undecaprenyl-phosphate glucose phosphotransferase, EC 2.7.8.31
   (2Z,6Z,10Z,14Z,18Z,22Z,26Z,30Z,34E,38E)-3,7,11,15,19,23,27,31,35,39,43-undecamethyltetratetraconta-2,6,10,14,18,22,26,30,34,38,42-undecaen-1-yl phosphate + UDP-glucose <-> alpha-D-Glucopyranosyl-diphospho-ditrans,octacis-undecaprenol + UMP  (cytosol)
   Genes: psu:Psesu_2996

20. Cyanoglycoside glucohydrolase, EC 3.2.1.21
   Cyanoglycoside + H2O <-> Cyanohydrin + D-Glucose  (cytosol)
   Genes: noa:BKM31_32915 or now:GBF35_11770

21. ATP:N-acetyl-D-glucosamine 1-phosphotransferase, EC 2.7.1.162
   N-Acetyl-beta-D-glucosamine + ATP <-> 2-acetamido-2-deoxy-1-O-phosphonato-alpha-D-glucopyranose + ADP + H+  (cytosol)
   Genes: pmz:HMPREF0659_A5818 or labp:FJ695_01545

22. Se-Adenosylselenohomocysteine hydrolase, EC 3.3.1.1
   Se-Adenosylselenohomocysteine + H2O <-> Selenohomocysteine + Adenosine  (cytosol)
   Genes: mhg:MHY_23100

23. Nicotinate Nucleotide Pyrophosphate Phosphoribosyltransferase Carboxylating
   3 Quinolinate + H+ + 5 PRPP -> 13 CO + 6 PPi + 3 Nicotinate ribonucleotide  (cytosol)
   Genes: mhg:MHY_05050

24. Purine-Nucleoside:Phosphate Ribosyltransferase, EC 2.4.2.1
   Purine + Ribose 1-phosphate -> Nebularine + Phosphate  (cytosol)
   Genes: mhg:MHY_28570 or apv:Apar_0977

25. CTP:tRNA cytidylyltransferase, EC 2.7.7.72
   tRNA with a 3' cytidine + CTP <-> tRNA with a 3' CC + PPi + H+  (cytosol)
   Genes: dai:Desaci_3292 or mhg:MHY_23930

26. ATP:tRNA adenylyltransferase, EC 2.7.7.72
   tRNA with a 3' CC + ATP <-> tRNA with a 3' CCA end + PPi + H+  (cytosol)
   Genes: dai:Desaci_3292 or mhg:MHY_23930

27. Dihydrolipoamide Dehydrogenase, EC 1.8.1.4
   Dihydrolipoamide + NAD <-> Lipoamide + NADH + H+  (cytosol)
   Genes: mhg:MHY_28860 or fper:ACH24_00555

28. 3-Methyl-2-Oxobutanoate:Lipoamide Oxidoreductase(Decarboxylating And Acceptor-2-Methylpropanoylating), EC 1.2.4.4
   H+ + 3-Methyl-2-oxobutanoate + Lipoamide -> S-(2-Methylpropionyl)-dihydrolipoamide + CO2  (cytosol)
   Genes: sta:STHERM_c19760

29. 2-oxoisovalerate dehydrogenase, putative / 3-methyl-2-oxobutanoate dehydrogenase, putative / branched-chain alpha-keto acid dehydrogenase E1 alpha subunit, putative, EC 1.2.4.4
   2-Oxo-3-methylvalerate + H+ + Lipoamide <-> S-(2-Methylbutanoyl)-dihydrolipoamide + CO2  (cytosol)
   Genes: sta:STHERM_c19760

30. Hydrogen Sulfide Nadp Oxidoreductase
   3 H2O + NADP + H2S <-> NADPH + 5 H+ + Sulfite  (cytosol)
   Genes: ckn:Calkro_1510

31. O3-Acetyl-L-serine acetate-lyase (adding hydrogen sulfide), EC 2.5.1.47, 2.5.1.49
   H2S2O3 + O-Acetyl-L-serine + trdrd <-> trdox + Acetate + H+ + Sulfite + L-Cysteine  (cytosol)
   Genes: mhg:MHY_18150 or mfun:GXM21_08545 or mhg:MHY_18160

32. acetate:[acyl-carrier-protein] ligase (AMP-forming), EC 6.2.1.35
   ATP + Acetate + ACP <-> PPi + AMP + H+ + Acetyl-ACP  (cytosol)

33. GDP-mannose:D-Glc-beta-(1->4)-Glc-alpha-1-diphospho-ditrans,octacis-undecaprenol 3-alpha-mannosyltransferase, EC 2.4.1.252
   D-Glc-beta-(1->4)-Glc-alpha-1-diphospho-ditrans,octacis-undecaprenol + GDP-mannose <-> D-Man-alpha-(1->3)-D-Glc-beta-(1->4)-D-Glc-alpha-1-diphospho-ditrans,octacis-undecaprenol + GDP  (cytosol)
   Genes: sya:A6768_08575

34. Glucose 6-Phosphate Dehydrogenase (G6P-A), EC 1.1.1.49
   NADP + 6-O-phosphonato-alpha-D-glucopyranose <-> NADPH + H+ + 6-phospho-D-glucono-1-5-lactone  (cytosol)
   Genes: mfun:GXM21_06555 or mhg:MHY_09930

35. 6-Phospho-Beta-D-Glucosyl-(1->4)-D-Glucose 6-Phosphoglucohydrolase, EC 3.2.1.86
   cellobiose 6-phoshate + H2O <-> beta-D-Glucose + beta-D-Glucose 6-phosphate  (cytosol)
   Genes: mfun:GXM21_02290

36. Udp Glucose Nad 6 Oxidoreductase
   H2O + NAD + UDP-glucose -> NADH + 4 H+ + UDPglucuronate  (cytosol)
   Genes: mfun:GXM21_10830 or mhg:MHY_01400

37. Acetaldehyde oxime hydro-lyase, EC 4.99.1.5
   Aldoxime <-> R-CN + H2O  (cytosol)
   Genes: noh:G5V57_16060

38. (S)-2-Acetolactate pyruvate-lyase (carboxylating), EC 2.2.1.6
   2-Hydroxyethyl-ThPP + Pyruvate <-> TPP + (2S)-2-hydroxy-2-methyl-3-oxobutanoate  (cytosol)
   Genes: mhg:MHY_23720 or mhg:MHY_23730

39. (S)-2-Aceto-2-hydroxybutanoate pyruvate-lyase (carboxylating), EC 2.2.1.6
   2-Oxobutyrate + 2-Hydroxyethyl-ThPP <-> 2-Aceto-2-hydroxybutanoate + TPP  (cytosol)
   Genes: mhg:MHY_23720 or mhg:MHY_23730

40. 2-Acetolactate pyruvate-lyase (carboxylating), EC 2.2.1.6
   Pyruvate + 2-Hydroxyethyl-ThPP <-> TPP + ALCTT  (cytosol)
   Genes: mhg:MHY_23720 or mhg:MHY_23730

41. dTDPglucose 4-epimerase, EC 5.1.3.2
   dTDPglucose <-> dTDP-galactose  (cytosol)
   Genes: mhg:MHY_28220 or mtu:Rv0806c

42. Atp:L-Selenomethione S-Adenosyltransferase, EC 2.5.1.6
   H2O + ATP + Selenomethionine <-> Se-Adenosylselenomethionine + Phosphate + PPi + H+  (cytosol)
   Genes: mhg:MHY_12350

43. precorrin-6Y C5,15-methyltransferase (decarboxylating), EC 2.1.1.132
   2 S-Adenosyl-L-methionine + Cobalt-precorrin 6B <-> Cobalt-precorrin 8 + CO2 + 2 S-Adenosyl-homocysteine + H+  (cytosol)
   Genes: mfun:GXM21_01425 or mfun:GXM21_01420 or mbn:Mboo_1230

44. NADH:(quinone-acceptor) oxidoreductase, EC 1.6.5.2
   Vitamin K + NADH + H+ <-> Reduced Vitamin K + NAD  (cytosol)
   Genes: nth:Nther_0880 or dat:HRM2_16600

45. rxn03282, EC 1.1.1.1
   5beta-Cholestane-3alpha,7alpha,26-triol + NAD <-> 3alpha,7alpha-Dihydroxy-5beta-cholestan-26-al + NADH + H+  (cytosol)
   Genes: pca:Pcar_2506

46. Aconitate Hydratase, Glyoxysome, EC 4.2.1.3
   Citrate <-> Isocitrate  (cytosol)
   Genes: mfun:GXM21_00700 or mhg:MHY_29120

47. biotin carboxylase, EC 6.3.4.14
   ATP + H2CO3 + Holo-[carboxylase] <-> Carboxybiotin-carboxyl-carrier protein + ADP + Phosphate + H+  (cytosol)
   Genes: mhg:MHY_06030

48. 2-dehydro-L-idonate:NADP+ 5-oxidoreductase, EC 1.1.1.274
   2-Dehydro-D-galactonate + NADP <-> 2,5-diketo-D-gluconate + NADPH + H+  (cytosol)
   Genes: slp:Slip_0232 or apn:Asphe3_04040

49. [enzyme]-S-sulfanylcysteine:tRNA-uridine sulfurtransferase(ATP-hydrolysing), EC 2.8.1.4
   tRNA uridine + C15812 + ATP <-> tRNA containing s2U + C15811 + PPi + AMP  (cytosol)
   Genes: mfun:GXM21_08495

50. Monocarboxylic acid amide amidohydrolase, EC 3.5.1.4
   Monocarboxylic acid amide + H2O <-> NH3 + Carboxylic acid  (cytosol)
   Genes: lagg:B0E33_10030

51. Histidinol dehydrogenase, EC 1.1.1.23
   H2O + 2 NAD + L-Histidinol <-> 2 NADH + 3 H+ + L-Histidine  (cytosol)
   Genes: mfun:GXM21_03925

52. Fructokinase, EC 2.7.1.1, 2.7.1.4
   ATP + D-Fructose <-> ADP + H+ + D-fructose-6-phosphate  (cytosol)
   Genes: mhg:MHY_04720

53. diacylglycerol kinase (n-C16:0), EC 2.7.1.107
   1,2-Diacyl-sn-glycerol dihexadecanoyl + ATP <-> ADP + 1,2-dihexadecanoyl-sn-glycerol 3-phosphate  (cytosol)

54. Phospholipase A1 (phosphatidate, n-C16:0) (periplasm), EC 3.1.1.32
   1,2-dihexadecanoyl-sn-glycerol 3-phosphate + H2O <-> 2-hexadecanoyl-sn-glycerol 3-phosphate + H+ + Palmitate  (cytosol)

55. Lysophospholipase L2 (2-acylglycerophosphotidate, n-C16:0), EC 3.1.1.5
   H2O + 2-hexadecanoyl-sn-glycerol 3-phosphate <-> 2 H+ + Glycerol-3-phosphate + Palmitate  (cytosol)

56. glycerol-3-phosphate acyltransferase (C14:0), EC 2.3.1.15
   Glycerol-3-phosphate + Myristoyl-ACP <-> 1-tetradecanoyl-sn-glycerol 3-phosphate + ACP  (cytosol)

57. 1-tetradecanoyl-sn-glycerol 3-phosphate O-acyltransferase (n-C14:0), EC 2.3.1.51
   1-tetradecanoyl-sn-glycerol 3-phosphate + H+ + Myristoyl-ACP <-> 1,2-ditetradecanoyl-sn-glycerol 3-phosphate + ACP  (cytosol)

58. CDP-Diacylglycerol pyrophostatase (n-C14:0), EC 3.6.1.26
   CDP-1,2-ditetradecanoylglycerol + H2O <-> CMP + H+ + 1,2-ditetradecanoyl-sn-glycerol 3-phosphate  (cytosol)

59. Phosphatidate phosphatase (n-C14:0), EC 3.1.3.4
   H2O + 1,2-ditetradecanoyl-sn-glycerol 3-phosphate <-> Phosphate + H+ + 1,2-Diacyl-sn-glycerol ditetradecanoyl  (cytosol)

60. myristoyl-UDP-glucosyltransferase (monoglucosyl)
   1,2-Diacyl-sn-glycerol ditetradecanoyl + UDP-glucose <-> UDP + Monoglucosyl-1,2 dimyristoylglycerol  (cytosol)

61. myristoyl-UDP-glucosyltransferase (diglucosyl)
   Monoglucosyl-1,2 dimyristoylglycerol + UDP-glucose <-> Diglucosyl-1,2 dimyristoylglycerol + UDP  (cytosol)

62. Lipid composition
   0.005 Phosphatidylglycerophosphate ditetradecanoyl + 0.005 Phosphatidylglycerophosphate dihexadecanoyl + 0.005 Phosphatidylglycerol dioctadecanoyl + 0.005 Diglucosyl-1,2 dipalmitoylglycerol + 0.005 Diglucosyl-1,2 dimyristoylglycerol + 0.005 Monoglucosyl-1,2 dipalmitoylglycerol + 0.005 Monoglucosyl-1,2 dimyristoylglycerol -> Lipid  (cytosol)

63. Phosphatidylglycerol synthase (n-C14:0), EC 2.7.8.5
   CDP-1,2-ditetradecanoylglycerol + Glycerol-3-phosphate <-> Phosphatidylglycerophosphate ditetradecanoyl + CMP  (cytosol)

64. Phosphatidylglycerol synthase (n-C16:0), EC 2.7.8.5
   Glycerol-3-phosphate + CDP-1,2-dihexadecanoylglycerol <-> Phosphatidylglycerophosphate dihexadecanoyl + CMP  (cytosol)

65. CDP-Diacylglycerol pyrophostatase (n-C16:0), EC 3.6.1.26
   CDP-1,2-dihexadecanoylglycerol + H2O <-> CMP + H+ + 1,2-dihexadecanoyl-sn-glycerol 3-phosphate  (cytosol)

66. RXN-10033
   NH3 + H+ + 5-Dehydroquinate -> 4 H2O + ABEE  (cytosol)

67. Cofactor Pool
   0.005 Mn2+ + 0.005 Na+ + 0.005 K+ + 0.005 BIOT + 0.005 PAN + 0.005 Pyridoxol + 0.005 Folate + 0.005 Nicotinamide + 0.005 ABEE + 0.005 Riboflavin + 0.005 Thiamin + 0.005 Co2+ + 0.005 Mg + 0.005 Ca2+ + 0.005 Fe2+ + 0.005 Cl- + 0.005 Acetyl-CoA + 0.0005 CoA + 0.0005 FAD + 0.005 NAD + 0.005 NADH + 0.005 NADP + 0.005 NADPH + 0.005 ATP + 0.005 ADP + 0.5 Phosphate + 0.005 PPi + 0.005 GTP + 0.005 GDP -> Cofactor Pool  (cytosol)

68. Palmitoyl-CoA desaturase (n-C16:0CoA -> n-C16:1CoA)
   NADPH + O2 + 2 H+ + Palmitoyl-CoA <-> Hexadecenoyl-CoA + 2 H2O + NADP  (cytosol)

69. Fatty acid oxidation (double bond on even num. carbon), peroxisomal
   7 H2O + 7 NAD + NADPH + 7 O2 + 7 CoA + Hexadecenoyl-CoA <-> 7 NADH + NADP + 8 Acetyl-CoA + 7 H2O2 + 7 H+  (cytosol)

70. acetyl-CoA:phosphinothricin N-acetyltransferase, EC 2.3.1.183
   L-2-Amino-4-(hydroxymethylphosphinyl)butanoate + Acetyl-CoA <-> N-Acetylphinothricin + CoA + H+  (cytosol)
   Genes: stp:Strop_0082

71. Fatty acid oxidation (double bond on even num. carbon), peroxisomal
   Octadecenoyl-CoA + 8 H2O + 8 NAD + NADPH + 8 O2 + 8 CoA <-> 8 NADH + NADP + 9 Acetyl-CoA + 8 H2O2 + 8 H+  (cytosol)

72. B-Ketoacyl Synthetase (Palmitate, N-C16:0)
   14 NADPH + Acetyl-CoA + 20 H+ + 7 Malonyl-CoA -> 6 H2O + 14 NADP + 8 CoA + 7 CO2 + Palmitate  (cytosol)

73. DNA replication
   dATP + 0.5 dCTP + TTP + 0.5 dGTP + 4 ATP + H2O -> DNA replication + 4 ADP + 4 Phosphate + PPi  (cytosol)

74. stearoyl-CoA desaturase (n-C18:0CoA -> n-C18:1CoA)
   NADPH + O2 + 2 H+ + strcoa <-> 2 H2O + NADP + Octadecenoyl-CoA  (cytosol)

75. RNA transcription
   0.5 CTP + 0.5 UTP + 2 ATP + 0.5 GTP + H2O -> RNA transcription + 2 ADP + 2 Phosphate + PPi  (cytosol)

76. palmitoyl-UDP-glucosyltransferase (monoglucosyl)
   UDP-glucose + 1,2-Diacyl-sn-glycerol dihexadecanoyl <-> UDP + Monoglucosyl-1,2 dipalmitoylglycerol  (cytosol)

77. palmitoyl-UDP-glucosyltransferase (diglucosyl)
   Monoglucosyl-1,2 dipalmitoylglycerol + UDP-glucose <-> Diglucosyl-1,2 dipalmitoylglycerol + UDP  (cytosol)

78. stearoyl-1-acylglycerol-3-phosphate O-acyltransferase, EC 2.3.1.51
   H+ + strcoa + 1-octadecanoyl-sn-glycerol 3-phosphate <-> CoA + 1,2-dioctadecanoyl-sn-glycerol 3-phosphate  (cytosol)

79. cardiolipin hydrolase (periplasm, n-C18:0)
   cardiolipin tetraoctadecanoyl + H2O <-> 1,2-dioctadecanoyl-sn-glycerol 3-phosphate + Phosphatidylglycerol dioctadecanoyl  (cytosol)

80. cardiolipin synthase (periplasmic, n-C18:0)
   2 Phosphatidylglycerol dioctadecanoyl <-> cardiolipin tetraoctadecanoyl + Glycerol  (cytosol)

81. Sodium Pump, EC 3.6.3.9, 7.2.2.l
   H2O [extracellular] + ATP [cytosol] + 2 K+ [extracellular] + 3 Na+ [extracellular] <-> ADP [cytosol] + Phosphate [cytosol] + H+ [cytosol] + 2 K+ [cytosol] + 3 Na+ [cytosol]

Genes: cth:Cthe_0605, sgy:Sgly_0529, pms:KNP414_06452, mhg:MHY_19560, dku:Desku_2110, mfun:GXM21_08905, tpz:Tph_c02620, bwe:BcerKBAB4_1576, aar:Acear_1269, dmi:Desmer_1555, mfun:GXM21_11215, pmw:B2K_16365, mfun:GXM21_06390, mfun:GXM21_00195, mhg:MHY_06440, awa:AA650_14330, ges:VT84_11865, din:Selin_2550, wsu:WS0344, mhor:MSHOH_2111, sus:Acid_4616, csn:Cyast_1025, mbu:Mbur_2108, tjr:TherJR_1765, sgb:WQO_33810, mhg:MHY_01740, psf:PSE_3210, mhg:MHY_27260, mhg:MHY_17160, mhg:MHY_28160, mfun:GXM21_07200, rum:CK1_15360, mhg:MHY_09880, pecq:AD017_30410, ipo:Ilyop_2848, apt:APA01_11630, cfus:CYFUS_006199, och:CES85_5323, brk:CWS35_01960, tmo:TMO_0687, cad:Curi_c25190, pmob:HG718_01310, mhg:MHY_05400, mfun:GXM21_12325, mhg:MHY_05380, mhg:MHY_05390, kst:KSMBR1_2007, mfun:GXM21_05530, mfun:GXM21_05360, ssm:Spirs_2422, dal:Dalk_2742, mhg:MHY_01570, mhg:MHY_19880, fgg:FSB75_17425, fmg:HYN48_03960, mfun:GXM21_11540, mfun:GXM21_11525, noa:BKM31_32915, now:GBF35_11770, pmz:HMPREF0659_A5818, labp:FJ695_01545, mhg:MHY_23100, psu:Psesu_2996, mhg:MHY_05050, mhg:MHY_28570, apv:Apar_0977, dai:Desaci_3292, mhg:MHY_23930, mhg:MHY_28860, fper:ACH24_00555, ckn:Calkro_1510, sya:A6768_08575, mfun:GXM21_06555, mhg:MHY_09930, mfun:GXM21_02290, mfun:GXM21_10830, mhg:MHY_01400, mhg:MHY_18150, mfun:GXM21_08545, mhg:MHY_18160, stp:Strop_0082, noh:G5V57_16060, mhg:MHY_23720, mhg:MHY_23730, mhg:MHY_28220, mtu:Rv0806c, mhg:MHY_12350, mfun:GXM21_01425, mfun:GXM21_01420, mbn:Mboo_1230, nth:Nther_0880, dat:HRM2_16600, pca:Pcar_2506, mfun:GXM21_00700, mhg:MHY_29120, mhg:MHY_06030, slp:Slip_0232, apn:Asphe3_04040, mfun:GXM21_08495, lagg:B0E33_10030, csep:CP523_07965, sta:STHERM_c19760, mfun:GXM21_03925, mhg:MHY_04720